MAG1 (Sahak212/metabolic_models): toxoflavin biosynthesis
Organism: an organism or community that the file does not name
5 reactions and 2 genes.

1. GTP 7,8-8,9-dihydrolase (diphosphate-forming), EC 3.5.4.25
   3 H2O + GTP -> 3 H+ + Formate + PPi + 2,5-Diamino-6-(5'-phosphoribosylamino)-4-pyrimidineone  (cytosol)

2. 2,5-Diamino-6-hydroxy-4-(5-phosphoribosylamino)-pyrimidine 2-aminohydrolase, EC 3.5.4.26
   H+ + H2O + 2,5-Diamino-6-(5'-phosphoribosylamino)-4-pyrimidineone -> NH3 + 5-Amino-6--5-phosphoribosylaminouracil  (cytosol)
   Genes: gnl_Prokka_MAG1_2_1924713_1925690

3. 5-amino-6-(5-phosphoribitylamino)uracil:NADP+ 1'-oxidoreductase, EC 1.1.1.193
   NADP + 5-Amino-6--5-phosphoribitylaminouracil <-> H+ + NADPH + 5-Amino-6--5-phosphoribosylaminouracil  (cytosol)
   Genes: gnl_Prokka_MAG1_2_1505798_1505133

4. 2,5-diamino-6-ribitylamino-4(3H)-pyrimidinone 5'-phosphate deaminase, EC 3.5.4.26
   H+ + H2O + 2,5-diamino-6-ribitylamino-4(3H)-pyrimidinone 5'-phosphate -> NH3 + 5-Amino-6--5-phosphoribitylaminouracil  (cytosol)
   Genes: gnl_Prokka_MAG1_2_1924713_1925690

5. pyrimidine phosphatase, EC 3.1.3.104
   H2O + 5-Amino-6--5-phosphoribitylaminouracil -> 4--1-D-Ribitylamino-5-aminouracil + Phosphate  (cytosol)

Genes: gnl_Prokka_MAG1_2_1505798_1505133, gnl_Prokka_MAG1_2_1924713_1925690